Carbon fixation in photosynthetic organisms in Arthrobacter aurescens (strain TC1)
Subsystem of Path2Models BMID000000140668, a genome-scale metabolic model of Arthrobacter aurescens (strain TC1). It holds 22 reactions and 61 genes.
The model assigns no subsystems; reactions are grouped by the KEGG pathway of their KEGG reaction, so a group may be only a fragment of its pathway. Arrows are two-way because the pipeline did not curate directions.

1. D-fructose-1,6-bisphosphate D-glyceraldehyde-3-phosphate-lyase (glycerone-phosphate-forming), EC 4.1.2.13
   D-fructofuranose 1,6-bisphosphate(4-) <-> D-glyceraldehyde 3-phosphate + glycerone phosphate  (intracellular)
   Genes: AAur_0555 or AAur_1469 or MetaCyc_GI59_555_MONOMER
   KEGG R01068, R01070

2. D-glyceraldehyde-3-phosphate:NAD+ oxidoreductase (phosphorylating), EC 1.2.1.12, 1.2.1.13, 1.2.1.59
   H(+) + NADH(2-) + 3-phosphonato-D-glyceroyl phosphate(4-) <-> D-glyceraldehyde 3-phosphate + NAD(+) + phosphate  (intracellular)
   Genes: AAur_2088 or AAur_2411 or MetaCyc_GI59_2410_MONOMER
   KEGG R01061

3. D-glyceraldehyde-3-phosphate aldose-ketose-isomerase, EC 5.3.1.1
   glycerone phosphate <-> D-glyceraldehyde 3-phosphate  (intracellular)
   Genes: AAur_1109 or AAur_2090 or MetaCyc_GI59_1108_MONOMER or MetaCyc_GI59_2090_MONOMER
   KEGG R01015

4. Sedoheptulose-7-phosphate:D-glyceraldehyde-3-phosphate glycolaldehyde transferase, EC 2.2.1.1
   sedoheptulose 7-phosphate(2-) + D-glyceraldehyde 3-phosphate <-> D-xylulose 5-phosphate(2-) + D-ribose 5-phosphate  (intracellular)
   Genes: AAur_0860 or AAur_0861 or AAur_2097 or AAur_3583 or AAur_3584 or AAur_4130 or AAur_4131 or MetaCyc_GI59_860_MONOMER or MetaCyc_GI59_861_MONOMER or MetaCyc_GI59_3582_MONOMER or MetaCyc_GI59_3583_MONOMER or MetaCyc_GI59_4129_MONOMER or MetaCyc_GI59_4130_MONOMER or MetaCyc_GI59_2097_MONOMER
   KEGG R01641

5. D-ribose-5-phosphate aldose-ketose-isomerase, EC 5.3.1.20, 5.3.1.6
   D-ribulose 5-phosphate(2-) <-> D-ribose 5-phosphate  (intracellular)
   Genes: AAur_1103 or AAur_2387 or AAur_4136 or MetaCyc_GI59_1103_MONOMER or MetaCyc_GI59_2387_MONOMER or MetaCyc_GI59_4135_MONOMER
   KEGG R01056

6. D-Ribulose-5-phosphate 3-epimerase, EC 5.1.3.1
   D-xylulose 5-phosphate(2-) <-> D-ribulose 5-phosphate(2-)  (intracellular)
   Genes: AAur_1824 or MetaCyc_GI59_1824_MONOMER
   KEGG R01529

7. D-Fructose 6-phosphate:D-glyceraldehyde-3-phosphate glycolaldehyde transferase, EC 2.2.1.1
   D-xylulose 5-phosphate(2-) + D-erythrose 4-phosphate(2-) <-> D-glyceraldehyde 3-phosphate + beta-D-fructofuranose 6-phosphate(2-)  (intracellular)
   Genes: AAur_0860 or AAur_0861 or AAur_2097 or AAur_3583 or AAur_3584 or AAur_4130 or AAur_4131 or MetaCyc_GI59_860_MONOMER or MetaCyc_GI59_861_MONOMER or MetaCyc_GI59_3582_MONOMER or MetaCyc_GI59_3583_MONOMER or MetaCyc_GI59_4129_MONOMER or MetaCyc_GI59_4130_MONOMER or MetaCyc_GI59_2097_MONOMER
   KEGG R01067, R01830

8. D-Xylulose 5-phosphate D-glyceraldehyde-3-phosphate-lyase (adding phosphate; acetyl-phosphate-forming), EC 4.1.2.22, 4.1.2.9
   H2O + acetyl phosphate(2-) + D-glyceraldehyde 3-phosphate <-> D-xylulose 5-phosphate(2-) + phosphate  (intracellular)
   Genes: AAur_1848 or MetaCyc_GI59_1848_MONOMER
   KEGG R01621

9. D-glyceraldehyde-3-phosphate:NADP+ oxidoreductase (phosphorylating), EC 1.2.1.13, 1.2.1.59
   H(+) + 3-phosphonato-D-glyceroyl phosphate(4-) + NADPH <-> NADP(+) + D-glyceraldehyde 3-phosphate + phosphate  (intracellular)
   Genes: AAur_2088 or AAur_2411
   KEGG R01063

10. (S)-malate:NADP+ oxidoreductase, EC 1.1.1.299, 1.1.1.82
   H(+) + oxaloacetate + NADPH <-> NADP(+) + (S)-malate  (intracellular)
   Genes: AAur_0570
   KEGG R00343

11. (S)-malate:NAD+ oxidoreductase, EC 1.1.1.299, 1.1.1.37, 1.1.1.38
   H(+) + NADH(2-) + oxaloacetate <-> NAD(+) + (S)-malate  (intracellular)
   Genes: AAur_0570 or MetaCyc_GI59_570_MONOMER
   KEGG R00342

12. (S)-malate:NAD+ oxidoreductase (decarboxylating), EC 1.1.1.38, 1.1.1.39, 1.1.1.40, 4.1.1.3
   NAD(+) + (S)-malate <-> NADH(2-) + CO(2) + pyruvate  (intracellular)
   Genes: AAur_3406 or AAur_3836 or MetaCyc_GI59_3405_MONOMER or MetaCyc_GI59_3835_MONOMER
   KEGG R00214

13. phosphate:oxaloacetate carboxy-lyase (adding phosphate;phosphoenolpyruvate-forming), EC 4.1.1.31
   H(+) + oxaloacetate + phosphate <-> CO(2) + H2O + phosphoenolpyruvate  (intracellular)
   Genes: AAur_0764 or AAur_0832
   KEGG R00345

14. 3-phospho-D-glycerate carboxy-lyase (dimerizing; D-ribulose-1,5-bisphosphate-forming), EC 4.1.1.39
   2 H(+) + 2 3-phospho-D-glycerate <-> D-ribulose 1,5-bisphosphate(4-) + CO(2) + H2O  (intracellular)
   Genes: AAur_1905
   KEGG R00024

15. ATP:oxaloacetate carboxy-lyase (transphosphorylating;phosphoenolpyruvate-forming), EC 4.1.1.49
   CO(2) + ADP + phosphoenolpyruvate <-> ATP + oxaloacetate  (intracellular)
   Genes: AAur_0764 or AAur_0832
   KEGG R00341

16. L-Aspartate:2-oxoglutarate aminotransferase, EC 2.6.1.1
   oxaloacetate + L-glutamate <-> 2-oxoglutarate + L-aspartate(1-)  (intracellular)
   Genes: AAur_1564 or MetaCyc_GI59_1564_MONOMER or MetaCyc_GI59_1949_MONOMER or MetaCyc_GI59_2968_MONOMER or MetaCyc_GI59_3908_MONOMER
   KEGG R00355

17. L-Alanine:2-oxoglutarate aminotransferase, EC 2.6.1.2
   pyruvate + L-glutamate <-> 2-oxoglutarate + L-alanine zwitterion  (intracellular)
   Genes: AAur_2813 or AAur_3618 or AAur_3518 or AAur_3870 or AAur_pTC10072 or AAur_pTC20204 or MetaCyc_GI59_2812_MONOMER or MetaCyc_GI59_3617_MONOMER
   KEGG R00258

18. (S)-Malate:NADP+ oxidoreductase(oxaloacetate-decarboxylating), EC 1.1.1.38, 1.1.1.39, 1.1.1.40, 4.1.1.3
   CO(2) + pyruvate + NADPH <-> NADP(+) + (S)-malate  (intracellular)
   Genes: MetaCyc_GI59_3405_MONOMER
   KEGG R00216

19. D-Fructose-1,6-bisphosphate 1-phosphohydrolase, EC 3.1.3.11
   H2O + D-fructofuranose 1,6-bisphosphate(4-) <-> beta-D-fructofuranose 6-phosphate(2-) + phosphate  (intracellular)
   Genes: AAur_1302 or AAur_2976 or MetaCyc_GI59_1302_MONOMER
   KEGG R00762, R04780

20. D-fructose-6-phosphate D-erythrose-4-phosphate-lyase (adding phosphate; acetyl-phosphate-forming), EC 4.1.2.22, 4.1.2.9
   H2O + D-erythrose 4-phosphate(2-) + acetyl phosphate(2-) <-> beta-D-fructofuranose 6-phosphate(2-) + phosphate  (intracellular)
   Genes: AAur_1848 or MetaCyc_GI59_1848_MONOMER
   KEGG R00761

21. Sedoheptulose 1,7-bisphosphate D-glyceraldehyde-3-phosphate-lyase, EC 4.1.2.-, 4.1.2.13
   D-erythrose 4-phosphate(2-) + glycerone phosphate <-> sedoheptulose 1,7-bisphosphate(4-)  (intracellular)
   Genes: AAur_0555 or AAur_1469
   KEGG R01829

22. ATP:3-phospho-D-glycerate 1-phosphotransferase, EC 2.7.2.3
   3-phosphonato-D-glyceroyl phosphate(4-) + ADP <-> 3-phospho-D-glycerate + ATP  (intracellular)
   Genes: AAur_2089 or MetaCyc_GI59_2089_MONOMER
   KEGG R01512

Genes: AAur_0555, AAur_1469, MetaCyc_GI59_555_MONOMER, AAur_2088, AAur_2411, MetaCyc_GI59_2410_MONOMER, AAur_1109, AAur_2090, MetaCyc_GI59_1108_MONOMER, MetaCyc_GI59_2090_MONOMER, AAur_1302, AAur_2976, MetaCyc_GI59_1302_MONOMER, AAur_2089, MetaCyc_GI59_2089_MONOMER, AAur_0570, MetaCyc_GI59_570_MONOMER, AAur_0860, AAur_0861, AAur_2097, AAur_3583, AAur_3584, AAur_4130, AAur_4131, MetaCyc_GI59_860_MONOMER, MetaCyc_GI59_861_MONOMER, MetaCyc_GI59_3582_MONOMER, MetaCyc_GI59_3583_MONOMER, MetaCyc_GI59_4129_MONOMER, MetaCyc_GI59_4130_MONOMER, MetaCyc_GI59_2097_MONOMER, AAur_1103, AAur_2387, AAur_4136, MetaCyc_GI59_1103_MONOMER, MetaCyc_GI59_2387_MONOMER, MetaCyc_GI59_4135_MONOMER, AAur_1824, MetaCyc_GI59_1824_MONOMER, AAur_1848, MetaCyc_GI59_1848_MONOMER, AAur_1564, MetaCyc_GI59_1564_MONOMER, MetaCyc_GI59_1949_MONOMER, MetaCyc_GI59_2968_MONOMER, MetaCyc_GI59_3908_MONOMER, AAur_2813, AAur_3618, AAur_3518, AAur_3870, AAur_pTC10072, AAur_pTC20204, MetaCyc_GI59_2812_MONOMER, MetaCyc_GI59_3617_MONOMER, AAur_0764, AAur_0832, AAur_3406, AAur_3836, MetaCyc_GI59_3405_MONOMER, MetaCyc_GI59_3835_MONOMER, AAur_1905